De Novo Triacylglycerol Biosynthesis TG(22:1(13Z)/20:2(11Z,14Z)/22:5(7Z,10Z,13Z,16Z,19Z)) (SMP0036869, PW037771)

Organism: Homo sapiens
Category: Metabolic

Summary
A triglyceride (TG, triacylglycerol, TAG, or triacylglyceride) is an ester derived from glycerol and three fatty acids. Triglycerides are the main constituents of body fat in humans and other animals, as well as vegetable fat. They are also present in the blood to enable the bidirectional transference of adipose fat and blood glucose from the liver, and are a major component of human skin oils. (Wikipedia) De novo biosynthesis of triglycerides is also known as the phosphatidic acid pathway, and it is mainly associated with the liver and adipose tissue. All membrane-localized enzymes are coloured dark green in the image. First, dihydroxyacetone phosphate (or glycerone phosphate) from glycolysis is used by the cytosolic enzyme glycerol-3-phosphate dehydrogenase [NAD(+)] to synthesize sn-glycerol 3-phosphate. Second, the mitochondrial outer membrane enzyme glycerol-3-phosphate acyltransferase esterifies an acyl-group to the sn-1 position of sn-glycerol 3-phosphate to form 1-acyl-sn-glycerol 3-phosphate (lysophosphatidic acid or LPA). The next three steps are localized to the endoplasmic reticulum membrane. The enzyme 1-acyl-sn-glycerol-3-phosphate acyltransferase converts LPA into phosphatidic acid (1,2-diacyl-sn-glycerol 3-phosphate) by esterifying an acyl-group to the sn-2 position of the glycerol backbone. Next, magnesium-dependent phosphatidate phosphatase catalyzes the conversion of phosphatidic acid into diacylglycerol. Last, the enzyme diacylglycerol O-acyltransferase synthesizes triacylglycerol from diacylglycerol and a fatty acyl-CoA.

Steps
1. NADH + Dihydroxyacetone phosphate + Hydrogen Ion => NAD + Glycerol 3-phosphate; catalysed by Glycerol-3-phosphate dehydrogenase [NAD(+)], cytoplasmic (GPD1)
2. Glycerol 3-phosphate + Erucoyl-CoA => Coenzyme A + LPA(22:1(13Z)/0:0); catalysed by Glycerol-3-phosphate acyltransferase 1, mitochondrial (GPAM)
3. LPA(22:1(13Z)/0:0) + Eicosadienoyl-CoA => Coenzyme A + PA(22:1(13Z)/20:2(11Z,14Z)); catalysed by 1-acyl-sn-glycerol-3-phosphate acyltransferase alpha (AGPAT1)
4. Water + PA(22:1(13Z)/20:2(11Z,14Z)) => DG(22:1(13Z)/20:2(11Z,14Z)/0:0) + Phosphate; catalysed by Phosphatidate phosphatase LPIN1 (LPIN1)
5. Clupanodonoyl-CoA + DG(22:1(13Z)/20:2(11Z,14Z)/0:0) => Coenzyme A + TG(22:1(13Z)/20:2(11Z,14Z)/22:5(7Z,10Z,13Z,16Z,19Z)); catalysed by Diacylglycerol O-acyltransferase 1 (DGAT1)

Linked pathways
Glycolysis via Dihydroxyacetone phosphate

Proteins
Glycerol-3-phosphate acyltransferase 1, mitochondrial (GPAM, Q9HCL2); Glycerol-3-phosphate dehydrogenase [NAD(+)], cytoplasmic (GPD1, P21695); 1-acyl-sn-glycerol-3-phosphate acyltransferase alpha (AGPAT1, Q99943); Diacylglycerol O-acyltransferase 1 (DGAT1, O75907); Phosphatidate phosphatase LPIN1 (LPIN1, Q14693)

Metabolites
Clupanodonoyl-CoA; Coenzyme A; DG(22:1(13Z)/20:2(11Z,14Z)/0:0); Dihydroxyacetone phosphate; Eicosadienoyl-CoA; Erucoyl-CoA; Glycerol 3-phosphate; Hydrogen Ion; LPA(22:1(13Z)/0:0); NAD; NADH; PA(22:1(13Z)/20:2(11Z,14Z)); Phosphate; TG(22:1(13Z)/20:2(11Z,14Z)/22:5(7Z,10Z,13Z,16Z,19Z)); Water

References
PMID 18238778, PMID 21873652, PMID 16214399, PMID 8944226, PMID 24549054, PMID 7772607, PMID 14702039, PMID 17974005